AGORA2 Escherichia sp TW09308: Transport, periplasmatic (part 2 of 5)
Organism: Escherichia sp TW09308
1053 reactions.

- N-(4-Hydroxyphenyl)Propanamide Glucuronide (AM5 Glucuronide) [extracellular space] <-> N-(4-Hydroxyphenyl)Propanamide Glucuronide (AM5 Glucuronide) [periplasm]. N-(4-Hydroxyphenyl)Propanamide Glucuronide (AM5 Glucuronide) diffusion extracellular to periplasm, no gene assigned.
- N-(4-Hydroxyphenyl)Propanamide Glucuronide (AM5 Glucuronide) [periplasm] + H+ [periplasm] -> N-(4-Hydroxyphenyl)Propanamide Glucuronide (AM5 Glucuronide) [cytosol] + H+ [cytosol]. Glucuronate transport in via proton symport N-(4-Hydroxyphenyl)Propanamide Glucuronide (AM5 Glucuronide), periplasmatic, no gene assigned.
- N-(4-Hydroxyphenyl)Propanamide (AM5) [cytosol] -> N-(4-Hydroxyphenyl)Propanamide (AM5) [periplasm]. beta-glucuronidase reaction product export N-(4-Hydroxyphenyl)Propanamide (AM5), periplasmatic, no gene assigned.
- N-(4-Hydroxyphenyl)Propanamide (AM5) [extracellular space] <-> N-(4-Hydroxyphenyl)Propanamide (AM5) [periplasm]. N-(4-Hydroxyphenyl)Propanamide (AM5) diffusion extracellular to periplasm, no gene assigned.
- Desmethylnoralfentanil Glucuronide (AM6 Glucuronide) [extracellular space] <-> Desmethylnoralfentanil Glucuronide (AM6 Glucuronide) [periplasm]. Desmethylnoralfentanil Glucuronide (AM6 Glucuronide) diffusion extracellular to periplasm, no gene assigned.
- Desmethylnoralfentanil Glucuronide (AM6 Glucuronide) [periplasm] + H+ [periplasm] -> Desmethylnoralfentanil Glucuronide (AM6 Glucuronide) [cytosol] + H+ [cytosol]. Glucuronate transport in via proton symport Desmethylnoralfentanil Glucuronide (AM6 Glucuronide), periplasmatic, no gene assigned.
- Desmethylnoralfentanil (AM6) [cytosol] -> Desmethylnoralfentanil (AM6) [periplasm]. beta-glucuronidase reaction product export Desmethylnoralfentanil (AM6), periplasmatic, no gene assigned.
- Desmethylnoralfentanil (AM6) [extracellular space] <-> Desmethylnoralfentanil (AM6) [periplasm]. Desmethylnoralfentanil (AM6) diffusion extracellular to periplasm, no gene assigned.
- Carboxylamiodarone Glucuronide (M19) [extracellular space] <-> Carboxylamiodarone Glucuronide (M19) [periplasm]. Carboxylamiodarone Glucuronide (M19) diffusion extracellular to periplasm, no gene assigned.
- Carboxylamiodarone Glucuronide (M19) [periplasm] + H+ [periplasm] -> Carboxylamiodarone Glucuronide (M19) [cytosol] + H+ [cytosol]. Glucuronate transport in via proton symport Carboxylamiodarone Glucuronide (M19), periplasmatic, no gene assigned.
- Carboxylamiodarone (M12) [cytosol] -> Carboxylamiodarone (M12) [periplasm]. beta-glucuronidase reaction product export Carboxylamiodarone (M12), periplasmatic, no gene assigned.
- Carboxylamiodarone (M12) [extracellular space] <-> Carboxylamiodarone (M12) [periplasm]. Carboxylamiodarone (M12) diffusion extracellular to periplasm, no gene assigned.
- Amiodarone Glucuronide (M16) [extracellular space] <-> Amiodarone Glucuronide (M16) [periplasm]. Amiodarone Glucuronide (M16) diffusion extracellular to periplasm, no gene assigned.
- Amiodarone Glucuronide (M16) [periplasm] + H+ [periplasm] -> Amiodarone Glucuronide (M16) [cytosol] + H+ [cytosol]. Glucuronate transport in via proton symport Amiodarone Glucuronide (M16), periplasmatic, no gene assigned.
- Amiodarone [cytosol] -> Amiodarone [periplasm]. beta-glucuronidase reaction product export Amiodarone, periplasmatic, no gene assigned.
- Amiodarone [extracellular space] <-> Amiodarone [periplasm]. Amiodarone diffusion extracellular to periplasm, no gene assigned.
- Amantadine M6 Glucuronide [extracellular space] <-> Amantadine M6 Glucuronide [periplasm]. Amantadine M6 Glucuronide diffusion extracellular to periplasm, no gene assigned.
- Amantadine M6 Glucuronide [periplasm] + H+ [periplasm] -> Amantadine M6 Glucuronide [cytosol] + H+ [cytosol]. Glucuronate transport in via proton symport Amantadine M6 Glucuronide, periplasmatic, no gene assigned.
- Oxidation Product Of M3 M6 [cytosol] -> Oxidation Product Of M3 M6 [periplasm]. beta-glucuronidase reaction product export Oxidation Product Of M3 M6, periplasmatic, no gene assigned.
- Oxidation Product Of M3 M6 [extracellular space] <-> Oxidation Product Of M3 M6 [periplasm]. Oxidation Product Of M3 M6 diffusion extracellular to periplasm, no gene assigned.
- 4-Aminobenzoylglycine Glucuronide [extracellular space] <-> 4-Aminobenzoylglycine Glucuronide [periplasm]. 4-Aminobenzoylglycine Glucuronide diffusion extracellular to periplasm, no gene assigned.
- 4-Aminobenzoylglycine Glucuronide [periplasm] + H+ [periplasm] -> 4-Aminobenzoylglycine Glucuronide [cytosol] + H+ [cytosol]. Glucuronate transport in via proton symport 4-Aminobenzoylglycine Glucuronide, periplasmatic, no gene assigned.
- 4-Aminobenzoylglycine [cytosol] -> 4-Aminobenzoylglycine [periplasm]. beta-glucuronidase reaction product export 4-Aminobenzoylglycine, periplasmatic, no gene assigned.
- 4-Aminobenzoylglycine [extracellular space] <-> 4-Aminobenzoylglycine [periplasm]. 4-Aminobenzoylglycine diffusion extracellular to periplasm, no gene assigned.
- 7-Amino Nitrozepam [extracellular space] <-> 7-Amino Nitrozepam [periplasm]. 7-Amino Nitrozepam diffusion extracellular to periplasm, no gene assigned.
- L-arabinose [extracellular space] <-> L-arabinose [periplasm]. L-arabinose diffusion extracellular to periplasm, no gene assigned.
- L-arabinose [periplasm] + ATP [cytosol] + H2O [cytosol] -> ADP [cytosol] + L-arabinose [cytosol] + H+ [cytosol] + phosphate [cytosol]. L-arabinose transport via ABC system, periplasmatic (EC 3.6.3.17), no gene assigned.
- Arbutin [extracellular space] <-> Arbutin [periplasm]. Arbutin diffusion extracellular to periplasm, no gene assigned.
- Arbutin [periplasm] + Phosphoenolpyruvate [cytosol] -> Arbutin 6-phosphate [cytosol] + Pyruvate [cytosol]. arbutin transport via PEP:Pyr PTS, periplasmatic, no gene assigned.
- L-arginine [extracellular space] <-> L-arginine [periplasm]. L-arginine diffusion extracellular to periplasm, no gene assigned.
- L-arginine [periplasm] + ATP [cytosol] + H2O [cytosol] -> ADP [cytosol] + L-arginine [cytosol] + H+ [cytosol] + phosphate [cytosol]. L-arginine transport via ABC system, periplasmatic (EC 3.6.3.21), no gene assigned.
- L-arginine [periplasm] + Ornithine [cytosol] <-> L-arginine [cytosol] + Ornithine [periplasm]. Y+Lat2 Utilized Transport, periplasmatic, no gene assigned.
- ATP [cytosol] + H2O [cytosol] + Ornithine [periplasm] -> ADP [cytosol] + H+ [cytosol] + Ornithine [cytosol] + phosphate [cytosol]. ornithine transport via ABC system, periplasmatic (EC 3.6.3.21), no gene assigned.
- Ornithine [extracellular space] <-> Ornithine [periplasm]. Ornithine diffusion extracellular to periplasm, no gene assigned.
- arsenite [extracellular space] <-> arsenite [periplasm]. arsenite diffusion extracellular to periplasm, no gene assigned.
- arsenite [periplasm] <-> arsenite [cytosol]. arsenite transport via diffusion, periplasmatic, no gene assigned.
- arsenate [extracellular space] <-> arsenate [periplasm]. arsenate diffusion extracellular to periplasm, no gene assigned.
- arsenate [periplasm] <-> arsenate [cytosol]. Arsenate transport via permease, periplasmatic, no gene assigned.
- L-aspartate [extracellular space] <-> L-aspartate [periplasm]. L-aspartate diffusion extracellular to periplasm, no gene assigned.
- L-aspartate [periplasm] + ATP [cytosol] + H2O [cytosol] -> ADP [cytosol] + L-aspartate [cytosol] + H+ [cytosol] + phosphate [cytosol]. L-aspartate transport via ABC system, periplasmatic (EC 3.6.3.21), no gene assigned.
- L-aspartate [periplasm] + 2 H+ [periplasm] -> L-aspartate [cytosol] + 2 H+ [cytosol]. Aspartate transport via proton symport (2 H) irreversible, periplasmatic, no gene assigned.
- L-aspartate [periplasm] + 3 H+ [periplasm] -> L-aspartate [cytosol] + 3 H+ [cytosol]. L-asparate transport via proton symport (3 H), periplasmatic, no gene assigned.
- atorvastatin-acid [cytosol] -> atorvastatin-acid [periplasm]. beta-glucuronidase reaction product export atorvastatin-acid, periplasmatic, no gene assigned.
- atorvastatin-acid [extracellular space] <-> atorvastatin-acid [periplasm]. atorvastatin-acid diffusion extracellular to periplasm, no gene assigned.
- atorvastatin-acyl-glucuronide / G2 [extracellular space] <-> atorvastatin-acyl-glucuronide / G2 [periplasm]. atorvastatin-acyl-glucuronide / G2 diffusion extracellular to periplasm, no gene assigned.
- atorvastatin-acyl-glucuronide / G2 [periplasm] + H+ [periplasm] -> atorvastatin-acyl-glucuronide / G2 [cytosol] + H+ [cytosol]. Glucuronate transport in via proton symport atorvastatin-acyl-glucuronide / G2, periplasmatic, no gene assigned.
- atorvastatin-ether-glucuronide -G1 [extracellular space] <-> atorvastatin-ether-glucuronide -G1 [periplasm]. atorvastatin-ether-glucuronide -G1 diffusion extracellular to periplasm, no gene assigned.
- atorvastatin-ether-glucuronide -G1 [periplasm] + H+ [periplasm] -> atorvastatin-ether-glucuronide -G1 [cytosol] + H+ [cytosol]. Glucuronate transport in via proton symport atorvastatin-ether-glucuronide -G1, periplasmatic, no gene assigned.
- atorvastatin-lactone-ether-glucuronide / G3 [extracellular space] <-> atorvastatin-lactone-ether-glucuronide / G3 [periplasm]. atorvastatin-lactone-ether-glucuronide / G3 diffusion extracellular to periplasm, no gene assigned.
- atorvastatin-lactone-ether-glucuronide / G3 [periplasm] + H+ [periplasm] -> atorvastatin-lactone-ether-glucuronide / G3 [cytosol] + H+ [cytosol]. Glucuronate transport in via proton symport atorvastatin-lactone-ether-glucuronide / G3, periplasmatic, no gene assigned.
- atorvastatin-lactone [cytosol] -> atorvastatin-lactone [periplasm]. beta-glucuronidase reaction product export atorvastatin-lactone, periplasmatic, no gene assigned.
- atorvastatin-lactone [extracellular space] <-> atorvastatin-lactone [periplasm]. atorvastatin-lactone diffusion extracellular to periplasm, no gene assigned.
- Bis-(P-Hydroxy-Phenyl)-Pyridyl-2-Methane Glucuronide [extracellular space] <-> Bis-(P-Hydroxy-Phenyl)-Pyridyl-2-Methane Glucuronide [periplasm]. Bis-(P-Hydroxy-Phenyl)-Pyridyl-2-Methane Glucuronide diffusion extracellular to periplasm, no gene assigned.
- Bis-(P-Hydroxy-Phenyl)-Pyridyl-2-Methane Glucuronide [periplasm] + H+ [periplasm] -> Bis-(P-Hydroxy-Phenyl)-Pyridyl-2-Methane Glucuronide [cytosol] + H+ [cytosol]. Glucuronate transport in via proton symport Bis-(P-Hydroxy-Phenyl)-Pyridyl-2-Methane Glucuronide, periplasmatic, no gene assigned.
- (Bis-(P-Hydroxyphenyl)-Pyridyl-2-Methane [cytosol] -> (Bis-(P-Hydroxyphenyl)-Pyridyl-2-Methane [periplasm]. beta-glucuronidase reaction product export (Bis-(P-Hydroxyphenyl)-Pyridyl-2-Methane, periplasmatic, no gene assigned.
- (Bis-(P-Hydroxyphenyl)-Pyridyl-2-Methane [extracellular space] <-> (Bis-(P-Hydroxyphenyl)-Pyridyl-2-Methane [periplasm]. (Bis-(P-Hydroxyphenyl)-Pyridyl-2-Methane diffusion extracellular to periplasm, no gene assigned.
- BILR 355 [cytosol] -> BILR 355 [periplasm]. beta-glucuronidase reaction product export BILR 355, periplasmatic, no gene assigned.
- BILR 355 [extracellular space] <-> BILR 355 [periplasm]. BILR 355 diffusion extracellular to periplasm, no gene assigned.
- BILR M10 [extracellular space] <-> BILR M10 [periplasm]. BILR M10 diffusion extracellular to periplasm, no gene assigned.
- BILR M10 [periplasm] + H+ [periplasm] -> BILR M10 [cytosol] + H+ [cytosol]. Glucuronate transport in via proton symport BILR M10, periplasmatic, no gene assigned.
- BILR M12 [extracellular space] <-> BILR M12 [periplasm]. BILR M12 diffusion extracellular to periplasm, no gene assigned.
- BILR M12 [periplasm] + H+ [periplasm] -> BILR M12 [cytosol] + H+ [cytosol]. Glucuronate transport in via proton symport BILR M12, periplasmatic, no gene assigned.
- BILR M14 [cytosol] -> BILR M14 [periplasm]. beta-glucuronidase reaction product export BILR M14, periplasmatic, no gene assigned.
- BILR M14 [extracellular space] <-> BILR M14 [periplasm]. BILR M14 diffusion extracellular to periplasm, no gene assigned.
- BILR M15 [extracellular space] <-> BILR M15 [periplasm]. BILR M15 diffusion extracellular to periplasm, no gene assigned.
- BILR M15 [periplasm] + H+ [periplasm] -> BILR M15 [cytosol] + H+ [cytosol]. Glucuronate transport in via proton symport BILR M15, periplasmatic, no gene assigned.
- BILR M16 [extracellular space] <-> BILR M16 [periplasm]. BILR M16 diffusion extracellular to periplasm, no gene assigned.
- BILR M16 [periplasm] + H+ [periplasm] -> BILR M16 [cytosol] + H+ [cytosol]. Glucuronate transport in via proton symport BILR M16, periplasmatic, no gene assigned.
- BILR M7 [cytosol] -> BILR M7 [periplasm]. beta-glucuronidase reaction product export BILR M7, periplasmatic, no gene assigned.
- BILR M7 [extracellular space] <-> BILR M7 [periplasm]. BILR M7 diffusion extracellular to periplasm, no gene assigned.
- Bosentan Glucuronide [extracellular space] <-> Bosentan Glucuronide [periplasm]. Bosentan Glucuronide diffusion extracellular to periplasm, no gene assigned.
- Bosentan Glucuronide [periplasm] + H+ [periplasm] -> Bosentan Glucuronide [cytosol] + H+ [cytosol]. Glucuronate transport in via proton symport Bosentan Glucuronide, periplasmatic, no gene assigned.
- Bosentan [cytosol] -> Bosentan [periplasm]. beta-glucuronidase reaction product export Bosentan, periplasmatic, no gene assigned.
- Bosentan [extracellular space] <-> Bosentan [periplasm]. Bosentan diffusion extracellular to periplasm, no gene assigned.
- butanesulfonate [extracellular space] <-> butanesulfonate [periplasm]. butanesulfonate diffusion extracellular to periplasm, no gene assigned.
- ATP [cytosol] + butanesulfonate [periplasm] + H2O [cytosol] -> ADP [cytosol] + butanesulfonate [cytosol] + H+ [cytosol] + phosphate [cytosol]. butanesulfonate transport via ABC system, periplasmatic, no gene assigned.
- Butyrate [extracellular space] <-> Butyrate [periplasm]. butyrate diffusion extracellular to periplasm, no gene assigned.
- Butyrate [periplasm] + H+ [periplasm] <-> Butyrate [cytosol] + H+ [cytosol]. Butyrate Transport via Proton Symport, Reversible, periplasmatic, no gene assigned.
- Benzamide [periplasm] + H+ [periplasm] <-> Benzamide [cytosol] + H+ [cytosol]. Benzamide transport via proton symport, periplasm, no gene assigned.
- Benzoic Acid Glucuronide [extracellular space] <-> Benzoic Acid Glucuronide [periplasm]. Benzoic Acid Glucuronide diffusion extracellular to periplasm, no gene assigned.
- Benzoic Acid Glucuronide [periplasm] + H+ [periplasm] -> Benzoic Acid Glucuronide [cytosol] + H+ [cytosol]. Glucuronate transport in via proton symport Benzoic Acid Glucuronide, periplasmatic, no gene assigned.
- benzoate [cytosol] -> benzoate [periplasm]. beta-glucuronidase reaction product export Benzoate, periplasmatic, no gene assigned.
- benzoate [extracellular space] <-> benzoate [periplasm]. benzoate diffusion extracellular to periplasm, no gene assigned.
- calcium(2+) [extracellular space] <-> calcium(2+) [periplasm]. calcium(2+) diffusion extracellular to periplasm (EC 3.6.3.8), no gene assigned.
- calcium(2+) [periplasm] + H+ [cytosol] -> calcium(2+) [cytosol] + H+ [periplasm]. Calcium transport via proton antiport, irreversible, periplasmatic, no gene assigned.
- S-carboxy ibuprofen glucuronide [extracellular space] <-> S-carboxy ibuprofen glucuronide [periplasm]. S-carboxy ibuprofen glucuronide diffusion extracellular to periplasm, no gene assigned.
- S-carboxy ibuprofen glucuronide [periplasm] + H+ [periplasm] -> S-carboxy ibuprofen glucuronide [cytosol] + H+ [cytosol]. Glucuronate transport in via proton symport (in),S-carboxy ibuprofen glucuronide, periplasmatic, no gene assigned.
- S-carboxy ibuprofen [cytosol] -> S-carboxy ibuprofen [periplasm]. beta-glucuronidase reaction product export,S-carboxy ibuprofen, periplasmatic, no gene assigned.
- S-carboxy ibuprofen [extracellular space] <-> S-carboxy ibuprofen [periplasm]. S-carboxy ibuprofen diffusion extracellular to periplasm, no gene assigned.
- Cob(I)alamin [extracellular space] <-> Cob(I)alamin [periplasm]. Cob(I)alamin diffusion extracellular to periplasm, no gene assigned.
- ATP [cytosol] + Cob(I)alamin [periplasm] + H2O [cytosol] -> ADP [cytosol] + Cob(I)alamin [cytosol] + H+ [cytosol] + phosphate [cytosol]. Cob(1)alamin transport via ABC system, periplasmatic (EC 3.6.3.33), no gene assigned.
- Cob(II)alamin [extracellular space] <-> Cob(II)alamin [periplasm]. Cob(II)alamin diffusion extracellular to periplasm, no gene assigned.
- ATP [cytosol] + Cob(II)alamin [periplasm] + H2O [cytosol] -> ADP [cytosol] + Cob(II)alamin [cytosol] + H+ [cytosol] + phosphate [cytosol]. Cob(II)alamin transport via ABC system, periplasmatic, no gene assigned.
- Carbamazepine Glucuronide [extracellular space] <-> Carbamazepine Glucuronide [periplasm]. Carbamazepine Glucuronide diffusion extracellular to periplasm, no gene assigned.
- Carbamazepine Glucuronide [periplasm] + H+ [periplasm] -> Carbamazepine Glucuronide [cytosol] + H+ [cytosol]. Glucuronate transport in via proton symport Carbamazepine Glucuronide, periplasmatic, no gene assigned.
- Carbamazepine [cytosol] -> Carbamazepine [periplasm]. beta-glucuronidase reaction product export Carbamazepine, periplasmatic, no gene assigned.
- Carbamazepine [extracellular space] <-> Carbamazepine [periplasm]. Carbamazepine diffusion extracellular to periplasm, no gene assigned.
- ATP [cytosol] + Cadmium [cytosol] + H2O [cytosol] -> ADP [cytosol] + Cadmium [periplasm] + H+ [cytosol] + phosphate [cytosol]. cadmium transport out via ABC system, periplasmatic, no gene assigned.
- Cadmium [extracellular space] <-> Cadmium [periplasm]. Cadmium diffusion extracellular to periplasm, no gene assigned.
- CD6168 Glucuronide [extracellular space] <-> CD6168 Glucuronide [periplasm]. CD6168 Glucuronide diffusion extracellular to periplasm, no gene assigned.
- CD6168 Glucuronide [periplasm] + H+ [periplasm] -> CD6168 Glucuronide [cytosol] + H+ [cytosol]. Glucuronate transport in via proton symport CD6168 Glucuronide, periplasmatic, no gene assigned.
- CD6168 [cytosol] -> CD6168 [periplasm]. beta-glucuronidase reaction product export CD6168, periplasmatic, no gene assigned.
- CD6168 [extracellular space] <-> CD6168 [periplasm]. CD6168 diffusion extracellular to periplasm, no gene assigned.
- L-cysteinylglycine [extracellular space] <-> L-cysteinylglycine [periplasm]. L-cysteinylglycine diffusion extracellular to periplasm, no gene assigned.
- ATP [cytosol] + L-cysteinylglycine [periplasm] + H2O [cytosol] -> ADP [cytosol] + L-cysteinylglycine [cytosol] + H+ [cytosol] + phosphate [cytosol]. L-cysteinylglycine transport via ABC system, periplasmatic, no gene assigned.
- Chloramphenicol 3-Glucuronide [extracellular space] <-> Chloramphenicol 3-Glucuronide [periplasm]. Chloramphenicol 3-Glucuronide diffusion extracellular to periplasm, no gene assigned.
- Chloramphenicol 3-Glucuronide [periplasm] + H+ [periplasm] -> Chloramphenicol 3-Glucuronide [cytosol] + H+ [cytosol]. Glucuronate transport in via proton symport Chloramphenicol 3-Glucuronide, periplasmatic, no gene assigned.
- Chloramphenicol [cytosol] -> Chloramphenicol [periplasm]. beta-glucuronidase reaction product export Chloramphenicol, periplasmatic, no gene assigned.
- Chloramphenicol [extracellular space] <-> Chloramphenicol [periplasm]. Chloramphenicol diffusion extracellular to periplasm, no gene assigned.
- Choline [extracellular space] <-> Choline [periplasm]. Choline diffusion extracellular to periplasm, no gene assigned.
- Choline [periplasm] + H+ [periplasm] <-> Choline [cytosol] + H+ [cytosol]. choline transport via proton symport, reversible, periplasmatic, no gene assigned.
- Citrate [extracellular space] <-> Citrate [periplasm]. Citrate diffusion extracellular to periplasm, no gene assigned.
- Citrate [periplasm] + Succinate [cytosol] <-> Citrate [cytosol] + Succinate [periplasm]. Citrate transport via succinate antiport, periplasmatic, no gene assigned.
- 2 H+ [periplasm] + Succinate [periplasm] -> 2 H+ [cytosol] + Succinate [cytosol]. succinate transport via proton symport (2 H), periplasmatic, no gene assigned.
- H+ [periplasm] + Succinate [periplasm] <-> H+ [cytosol] + Succinate [cytosol]. succinate transport via proton symport, periplasmatic, no gene assigned.
- 3 H+ [periplasm] + Succinate [periplasm] -> 3 H+ [cytosol] + Succinate [cytosol]. Succintate transport via proton symport (3 H), periplasmatic, no gene assigned.
- Succinate [extracellular space] <-> Succinate [periplasm]. Succinate diffusion extracellular to periplasm, no gene assigned.
- ATP [cytosol] + 2 Citrate [periplasm] + Fe3+ [periplasm] + H2O [cytosol] -> ADP [cytosol] + 2 Citrate [cytosol] + Fe3+ [cytosol] + H+ [cytosol] + phosphate [cytosol]. iron (III) dicitrate transport via ABC system, periplasmatic, no gene assigned.
- Carboxycelecoxib Glucuronide [extracellular space] <-> Carboxycelecoxib Glucuronide [periplasm]. Carboxycelecoxib Glucuronide diffusion extracellular to periplasm, no gene assigned.
- Carboxycelecoxib Glucuronide [periplasm] + H+ [periplasm] -> Carboxycelecoxib Glucuronide [cytosol] + H+ [cytosol]. Glucuronate transport in via proton symport Carboxycelecoxib Glucuronide, periplasmatic, no gene assigned.
- Carboxycelecoxib [cytosol] -> Carboxycelecoxib [periplasm]. beta-glucuronidase reaction product export Carboxycelecoxib, periplasmatic, no gene assigned.
- Carboxycelecoxib [extracellular space] <-> Carboxycelecoxib [periplasm]. Carboxycelecoxib diffusion extracellular to periplasm, no gene assigned.
- Celecoxib Glucuronide [extracellular space] <-> Celecoxib Glucuronide [periplasm]. Celecoxib Glucuronide diffusion extracellular to periplasm, no gene assigned.
- Celecoxib Glucuronide [periplasm] + H+ [periplasm] -> Celecoxib Glucuronide [cytosol] + H+ [cytosol]. Glucuronate transport in via proton symport Celecoxib Glucuronide, periplasmatic, no gene assigned.
- Celecoxib [cytosol] -> Celecoxib [periplasm]. beta-glucuronidase reaction product export Celecoxib, periplasmatic, no gene assigned.
- Celecoxib [extracellular space] <-> Celecoxib [periplasm]. Celecoxib diffusion extracellular to periplasm, no gene assigned.
- Clopidogrel Carboxylic Acid [cytosol] -> Clopidogrel Carboxylic Acid [periplasm]. beta-glucuronidase reaction product export Clopidogrel Carboxylic Acid, periplasmatic, no gene assigned.
- Clopidogrel Carboxylic Acid [extracellular space] <-> Clopidogrel Carboxylic Acid [periplasm]. Clopidogrel Carboxylic Acid diffusion extracellular to periplasm, no gene assigned.
- Clopidogrel Acyl-Beta-D-Glucuronide [extracellular space] <-> Clopidogrel Acyl-Beta-D-Glucuronide [periplasm]. Clopidogrel Acyl-Beta-D-Glucuronide diffusion extracellular to periplasm, no gene assigned.
- Clopidogrel Acyl-Beta-D-Glucuronide [periplasm] + H+ [periplasm] -> Clopidogrel Acyl-Beta-D-Glucuronide [cytosol] + H+ [cytosol]. Glucuronate transport in via proton symport Clopidogrel Acyl-Beta-D-Glucuronide, periplasmatic, no gene assigned.
- Chloride [extracellular space] <-> Chloride [periplasm]. Chloride diffusion extracellular to periplasm, no gene assigned.
- Chloride [periplasm] <-> Chloride [cytosol]. Major Facilitator(MFS) TCDB:2.A.1.14.6, periplasmatic, no gene assigned.
- CO2 [extracellular space] <-> CO2 [periplasm]. carbon dioxide diffusion extracellular to periplasm, no gene assigned.
- CO2 [periplasm] <-> CO2 [cytosol]. CO2 Transporter via Diffusion, periplasmatic, no gene assigned.
- Co2+ [extracellular space] <-> Co2+ [periplasm]. Co2+ diffusion extracellular to periplasm, no gene assigned.
- Co2+ [cytosol] <-> Co2+ [periplasm]. cobalt transport in/out via permease (no H+), periplasmatic, no gene assigned.
- L-Carnitine [extracellular space] <-> L-Carnitine [periplasm]. L-Carnitine diffusion extracellular to periplasm, no gene assigned.
- L-Carnitine [periplasm] + gamma-butyrobetaine [cytosol] <-> L-Carnitine [cytosol] + gamma-butyrobetaine [periplasm]. Carnitine/butyrobetaine antiporter, periplasmatic, no gene assigned.
- gamma-butyrobetaine [extracellular space] <-> gamma-butyrobetaine [periplasm]. gamma-butyrobetaine diffusion extracellular to periplasm, no gene assigned.
- cerivastatin-M1 [cytosol] -> cerivastatin-M1 [periplasm]. beta-glucuronidase reaction product export cerivastatin-M1, periplasmatic, no gene assigned.
- cerivastatin-M1 [extracellular space] <-> cerivastatin-M1 [periplasm]. cerivastatin-M1 diffusion extracellular to periplasm, no gene assigned.
- cerivastatin-M23 [cytosol] -> cerivastatin-M23 [periplasm]. beta-glucuronidase reaction product export cerivastatin-M23, periplasmatic, no gene assigned.
- cerivastatin-M23 [extracellular space] <-> cerivastatin-M23 [periplasm]. cerivastatin-M23 diffusion extracellular to periplasm, no gene assigned.
- cytosine [extracellular space] <-> cytosine [periplasm]. cytosine diffusion extracellular to periplasm, no gene assigned.
- cytosine [periplasm] + H+ [periplasm] -> cytosine [cytosol] + H+ [cytosol]. cytosine transport in via proton symport, periplasmatic, no gene assigned.
- crotonobetaine [extracellular space] <-> crotonobetaine [periplasm]. crotonobetaine diffusion extracellular to periplasm, no gene assigned.
- crotonobetaine [cytosol] -> crotonobetaine [periplasm]. Crotonobetaine transport, periplasmatic, no gene assigned.
- Cu2+ [extracellular space] <-> Cu2+ [periplasm]. Cu2+ diffusion extracellular to periplasm, no gene assigned.
- ATP [cytosol] + Cu2+ [periplasm] + H2O [cytosol] -> ADP [cytosol] + Cu2+ [cytosol] + H+ [cytosol] + phosphate [cytosol]. Copper transport via ABC system, periplasmatic, no gene assigned.
- ATP [cytosol] + Cu2+ [cytosol] + H2O [cytosol] -> ADP [cytosol] + Cu2+ [periplasm] + H+ [cytosol] + phosphate [cytosol]. Copper export via ATPase, periplasmatic, no gene assigned.
- cerivastatin-M1-glucuronide [extracellular space] <-> cerivastatin-M1-glucuronide [periplasm]. cerivastatin-M1-glucuronide diffusion extracellular to periplasm, no gene assigned.
- cerivastatin-M1-glucuronide [periplasm] + H+ [periplasm] -> cerivastatin-M1-glucuronide [cytosol] + H+ [cytosol]. Glucuronate transport in via proton symport cerivastatin-M1-glucuronide, periplasmatic, no gene assigned.
- cerivastatin-M23-glucuronide [extracellular space] <-> cerivastatin-M23-glucuronide [periplasm]. cerivastatin-M23-glucuronide diffusion extracellular to periplasm, no gene assigned.
- cerivastatin-M23-glucuronide [periplasm] + H+ [periplasm] -> cerivastatin-M23-glucuronide [cytosol] + H+ [cytosol]. Glucuronate transport in via proton symport cerivastatin-M23-glucuronide, periplasmatic, no gene assigned.
- Cytidine [extracellular space] <-> Cytidine [periplasm]. Cytidine diffusion extracellular to periplasm, no gene assigned.
- Cytidine [periplasm] + H+ [periplasm] -> Cytidine [cytosol] + H+ [cytosol]. cytidine transport in via proton symport, periplasmatic, no gene assigned.
- Cytidine [periplasm] + Sodium [periplasm] -> Cytidine [cytosol] + Sodium [cytosol]. Cytidine Transport in via Sodium Symport, periplasmatic, no gene assigned.
- Clonazepam [extracellular space] <-> Clonazepam [periplasm]. Clonazepam diffusion extracellular to periplasm, no gene assigned.
- Deaminated Amiodarone Glucuronide (M14) [extracellular space] <-> Deaminated Amiodarone Glucuronide (M14) [periplasm]. Deaminated Amiodarone Glucuronide (M14) diffusion extracellular to periplasm, no gene assigned.
- Deaminated Amiodarone Glucuronide (M14) [periplasm] + H+ [periplasm] -> Deaminated Amiodarone Glucuronide (M14) [cytosol] + H+ [cytosol]. Glucuronate transport in via proton symport Deaminated Amiodarone Glucuronide (M14), periplasmatic, no gene assigned.
- Deaminated Amiodarone (M5) [cytosol] -> Deaminated Amiodarone (M5) [periplasm]. beta-glucuronidase reaction product export Deaminated Amiodarone (M5), periplasmatic, no gene assigned.
- Deaminated Amiodarone (M5) [extracellular space] <-> Deaminated Amiodarone (M5) [periplasm]. Deaminated Amiodarone (M5) diffusion extracellular to periplasm, no gene assigned.
- 2-deoxyadenosine [extracellular space] <-> 2-deoxyadenosine [periplasm]. 2-deoxyadenosine diffusion extracellular to periplasm, no gene assigned.
- 2-deoxyadenosine [periplasm] + H+ [periplasm] <-> 2-deoxyadenosine [cytosol] + H+ [cytosol]. deoxyadenosine transport in via proton symport reversible, periplasmatic, no gene assigned.
- Diclofenac Acyl Glucuronide [extracellular space] <-> Diclofenac Acyl Glucuronide [periplasm]. Diclofenac Acyl Glucuronide diffusion extracellular to periplasm, no gene assigned.
- Diclofenac Acyl Glucuronide [periplasm] + H+ [periplasm] -> Diclofenac Acyl Glucuronide [cytosol] + H+ [cytosol]. Glucuronate transport in via proton symport Diclofenac Acyl Glucuronide, periplasmatic, no gene assigned.
- Diclofenac [cytosol] -> Diclofenac [periplasm]. beta-glucuronidase reaction product export Diclofenac, periplasmatic, no gene assigned.
- Diclofenac [extracellular space] <-> Diclofenac [periplasm]. Diclofenac diffusion extracellular to periplasm, no gene assigned.
- Deoxycytidine [extracellular space] <-> Deoxycytidine [periplasm]. Deoxycytidine diffusion extracellular to periplasm, no gene assigned.
- Deoxycytidine [periplasm] + H+ [periplasm] <-> Deoxycytidine [cytosol] + H+ [cytosol]. deoxycytidine transport in via proton symport reversible, periplasmatic, no gene assigned.
- Di-N-Desethylamiodarone Glucuronide Conjugate (DDEA_Glc) [extracellular space] <-> Di-N-Desethylamiodarone Glucuronide Conjugate (DDEA_Glc) [periplasm]. Di-N-Desethylamiodarone Glucuronide Conjugate (DDEA_Glc)  diffusion extracellular to periplasm, no gene assigned.
- Di-N-Desethylamiodarone Glucuronide Conjugate (DDEA_Glc) [periplasm] + H+ [periplasm] -> Di-N-Desethylamiodarone Glucuronide Conjugate (DDEA_Glc) [cytosol] + H+ [cytosol]. Glucuronate transport in via proton symport Di-N-Desethylamiodarone Glucuronide Conjugate (DDEA_Glc), periplasmatic, no gene assigned.
- Di-N-Desethylamiodarone (DDEA) [cytosol] -> Di-N-Desethylamiodarone (DDEA) [periplasm]. beta-glucuronidase reaction product export Di-N-Desethylamiodarone (DDEA), periplasmatic, no gene assigned.
- Di-N-Desethylamiodarone (DDEA) [extracellular space] <-> Di-N-Desethylamiodarone (DDEA) [periplasm]. Di-N-Desethylamiodarone (DDEA)  diffusion extracellular to periplasm, no gene assigned.
- Desmethylastemozole Glucuronide [extracellular space] <-> Desmethylastemozole Glucuronide [periplasm]. Desmethylastemozole Glucuronide diffusion extracellular to periplasm, no gene assigned.
- Desmethylastemozole Glucuronide [periplasm] + H+ [periplasm] -> Desmethylastemozole Glucuronide [cytosol] + H+ [cytosol]. Glucuronate transport in via proton symport Desmethylastemozole Glucuronide, periplasmatic, no gene assigned.
- Desmethylastemizole [cytosol] -> Desmethylastemizole [periplasm]. beta-glucuronidase reaction product export Desmethylastemizole, periplasmatic, no gene assigned.
- Desmethylastemizole [extracellular space] <-> Desmethylastemizole [periplasm]. Desmethylastemizole diffusion extracellular to periplasm, no gene assigned.
- Gemcitabine [extracellular space] <-> Gemcitabine [periplasm]. Gemcitabine diffusion extracellular to periplasm, no gene assigned.
- Gemcitabine + H2O + H+ -> 2,2-Difluorodeoxyuridine + Ammonium in the periplasm. Cytidine Deaminase (Gemcitabine), periplasmatic, no gene assigned.
- 2,2-Difluorodeoxyuridine [extracellular space] <-> 2,2-Difluorodeoxyuridine [periplasm]. 2,2-Difluorodeoxyuridine diffusion extracellular to periplasm, no gene assigned.
- Deoxyguanosine [extracellular space] <-> Deoxyguanosine [periplasm]. Deoxyguanosine diffusion extracellular to periplasm, no gene assigned.
- Deoxyguanosine [periplasm] + H+ [periplasm] -> Deoxyguanosine [cytosol] + H+ [cytosol]. deoxyguanosine transport in via proton symport, periplasmatic, no gene assigned.
- 5,6-Dihydro-5-fluorouracil [extracellular space] <-> 5,6-Dihydro-5-fluorouracil [periplasm]. 5,6-Dihydro-5-fluorouracil diffusion extracellular to periplasm, no gene assigned.
- 5,6-Dihydro-5-fluorouracil [periplasm] <-> 5,6-Dihydro-5-fluorouracil [cytosol]. 5,6-Dihydro 5-Fluoro Uracil Transport via Faciliated Diffusion, periplasmatic, no gene assigned.
- 2,3-dihydroxicinnamic acid [extracellular space] <-> 2,3-dihydroxicinnamic acid [periplasm]. 2,3-dihydroxicinnamic acid diffusion extracellular to periplasm, no gene assigned.
- 2,3-dihydroxicinnamic acid [periplasm] + H+ [periplasm] <-> 2,3-dihydroxicinnamic acid [cytosol] + H+ [cytosol]. 2,3-dihydroxicinnamic acid transport in via proton symport reversible, periplasmatic, no gene assigned.
- 3-(2,3-Dihydroxyphenyl)propanoate [extracellular space] <-> 3-(2,3-Dihydroxyphenyl)propanoate [periplasm]. 3-(2,3-Dihydroxyphenyl)propanoate diffusion extracellular to periplasm, no gene assigned.
- 3-(2,3-Dihydroxyphenyl)propanoate [periplasm] + H+ [periplasm] <-> 3-(2,3-Dihydroxyphenyl)propanoate [cytosol] + H+ [cytosol]. 3-(2,3-Dihydroxyphenyl)propanoate transport in via proton symport reversible, periplasmatic, no gene assigned.
- Digoxin 16-Glucuronide [extracellular space] <-> Digoxin 16-Glucuronide [periplasm]. Digoxin 16-Glucuronide diffusion extracellular to periplasm, no gene assigned.
- Digoxin 16-Glucuronide [periplasm] + H+ [periplasm] -> Digoxin 16-Glucuronide [cytosol] + H+ [cytosol]. Glucuronate transport in via proton symport Digoxin 16-Glucuronide, periplasmatic, no gene assigned.
- Digoxin [cytosol] -> Digoxin [periplasm]. beta-glucuronidase reaction product export Digoxin, periplasmatic, no gene assigned.
- Digoxin [extracellular space] <-> Digoxin [periplasm]. Digoxin diffusion extracellular to periplasm, no gene assigned.
- Deoxyinosine [extracellular space] <-> Deoxyinosine [periplasm]. Deoxyinosine diffusion extracellular to periplasm, no gene assigned.
- Deoxyinosine [periplasm] + H+ [periplasm] -> Deoxyinosine [cytosol] + H+ [cytosol]. deoxyinosine transport in via proton symport, periplasmatic, no gene assigned.
- Deleobuvir Glucuronide [extracellular space] <-> Deleobuvir Glucuronide [periplasm]. Deleobuvir Glucuronide diffusion extracellular to periplasm, no gene assigned.
- Deleobuvir Glucuronide [periplasm] + H+ [periplasm] -> Deleobuvir Glucuronide [cytosol] + H+ [cytosol]. Glucuronate transport in via proton symport Deleobuvir Glucuronide, periplasmatic, no gene assigned.
- Deleobuvir [cytosol] -> Deleobuvir [periplasm]. beta-glucuronidase reaction product export Deleobuvir, periplasmatic, no gene assigned.
- Deleobuvir [extracellular space] <-> Deleobuvir [periplasm]. Deleobuvir diffusion extracellular to periplasm, no gene assigned.
- 5-O-Desmethyl Donepezil [cytosol] -> 5-O-Desmethyl Donepezil [periplasm]. beta-glucuronidase reaction product export 5-O-Desmethyl Donepezil, periplasmatic, no gene assigned.
- 5-O-Desmethyl Donepezil [extracellular space] <-> 5-O-Desmethyl Donepezil [periplasm]. 5-O-Desmethyl Donepezil diffusion extracellular to periplasm, no gene assigned.
- 6-O-Desmethyldonepezil [cytosol] -> 6-O-Desmethyldonepezil [periplasm]. beta-glucuronidase reaction product export 6-O-Desmethyldonepezil, periplasmatic, no gene assigned.
- 6-O-Desmethyldonepezil [extracellular space] <-> 6-O-Desmethyldonepezil [periplasm]. 6-O-Desmethyldonepezil diffusion extracellular to periplasm, no gene assigned.
- Donepezil Metabolite M11 [extracellular space] <-> Donepezil Metabolite M11 [periplasm]. Donepezil Metabolite M11 diffusion extracellular to periplasm, no gene assigned.
- Donepezil Metabolite M11 [periplasm] + H+ [periplasm] -> Donepezil Metabolite M11 [cytosol] + H+ [cytosol]. Glucuronate transport in via proton symport Donepezil Metabolite M11, periplasmatic, no gene assigned.
- Donepezil Metabolite M12 [extracellular space] <-> Donepezil Metabolite M12 [periplasm]. Donepezil Metabolite M12 diffusion extracellular to periplasm, no gene assigned.
- Donepezil Metabolite M12 [periplasm] + H+ [periplasm] -> Donepezil Metabolite M12 [cytosol] + H+ [cytosol]. Glucuronate transport in via proton symport Donepezil Metabolite M12, periplasmatic, no gene assigned.
- Donepezil Metabolite M13 [extracellular space] <-> Donepezil Metabolite M13 [periplasm]. Donepezil Metabolite M13 diffusion extracellular to periplasm, no gene assigned.
- Donepezil Metabolite M13 [periplasm] + H+ [periplasm] -> Donepezil Metabolite M13 [cytosol] + H+ [cytosol]. Glucuronate transport in via proton symport Donepezil Metabolite M13, periplasmatic, no gene assigned.
- Donepezil Metabolite M14 [extracellular space] <-> Donepezil Metabolite M14 [periplasm]. Donepezil Metabolite M14 diffusion extracellular to periplasm, no gene assigned.
- Donepezil Metabolite M14 [periplasm] + H+ [periplasm] -> Donepezil Metabolite M14 [cytosol] + H+ [cytosol]. Glucuronate transport in via proton symport Donepezil Metabolite M14, periplasmatic, no gene assigned.
- Donepezil Metabolite M9 [cytosol] -> Donepezil Metabolite M9 [periplasm]. beta-glucuronidase reaction product export Donepezil Metabolite M9, periplasmatic, no gene assigned.
- Donepezil Metabolite M9 [extracellular space] <-> Donepezil Metabolite M9 [periplasm]. Donepezil Metabolite M9 diffusion extracellular to periplasm, no gene assigned.
- Etravarine Dihydroxylated Glucuronide [extracellular space] <-> Etravarine Dihydroxylated Glucuronide [periplasm]. Etravarine Dihydroxylated Glucuronide diffusion extracellular to periplasm, no gene assigned.
- Etravarine Dihydroxylated Glucuronide [periplasm] + H+ [periplasm] -> Etravarine Dihydroxylated Glucuronide [cytosol] + H+ [cytosol]. Glucuronate transport in via proton symport Etravarine Dihydroxylated Glucuronide, periplasmatic, no gene assigned.
- Etravarine Dihydroxylated (M4, M5, M6) [cytosol] -> Etravarine Dihydroxylated (M4, M5, M6) [periplasm]. beta-glucuronidase reaction product export Etravarine Dihydroxylated (M4  M5  M6), periplasmatic, no gene assigned.
- Etravarine Dihydroxylated (M4, M5, M6) [extracellular space] <-> Etravarine Dihydroxylated (M4, M5, M6) [periplasm]. Etravarine Dihydroxylated (M4, M5, M6) diffusion extracellular to periplasm, no gene assigned.